gluconeogenesis III in Fusobacterium mortiferum ATCC 9817
Subsystem of Generated by homology with MetaCyc database (JunGeng/Microbiota-D3), a genome-scale metabolic model of Fusobacterium mortiferum ATCC 9817. It holds 6 reactions and 6 genes.

reaction | equation | compartment | EC | gene rule | PMID
glyceraldehyde-3-phosphate dehydrogenase;NAD-dependent glyceraldehyde-3-phosphate dehydrogenase;NAD+-dependent glyceraldehyde-3-phosphate dehydrogenase;glyceraldehyde 3-phosphate dehydrogenase | D-glyceraldehyde 3-phosphate + NAD+ + phosphate <=> 3-phospho-D-glyceroyl-phosphate + NADH + H+ | system | 1.2.1.12 | gap | -
phosphoglycerate kinase;3-phosphoglycerate kinase | ATP + 3-phospho-D-glycerate <=> ADP + 3-phospho-D-glyceroyl-phosphate | system | 2.7.2.3 | tpiA or C4N19_RS02470 | -
fructose-1,6-bisphosphatase;fructose 1,6-bisphosphatase;fructose-1,6-biphosphate phosphatase | beta-D-fructose 1,6-bisphosphate + H2O => beta-D-fructofuranose 6-phosphate + phosphate | system | 3.1.3.11 | glpX | -
phosphohexose isomerase;phosphoglucose isomerase;glucose-6-phosphate isomerase;Glucose-6-phosphate isomerase;glucose 6-phosphate isomerase | D-glucose-6-phosphate <=> beta-D-fructofuranose 6-phosphate | system | 5.3.1.9 | C4N19_RS02785 | -
enolase;phosphoglycerate enolase;phosphopyruvate hydratase | 2-phospho-D-glycerate <=> phosphoenolpyruvate + H2O | system | 4.2.1.11 | eno | -
triose phosphate isomerase;D-glyceraldehyde-3-phosphate aldose-ketose-isomerase;triosephosphate isomerase;triose-phosphate isomerase | D-glyceraldehyde 3-phosphate <=> glycerone phosphate | system | 5.3.1.1 | tpiA | -